# De Novo Triacylglycerol Biosynthesis TG(20:3(5Z,8Z,11Z)/22:6(4Z,7Z,10Z,13Z,16Z,19Z)/20:5(5Z,8Z,11Z,14Z,17Z)) (SMP0172221)

Organism: Rattus norvegicus
Category: Metabolite Pathway / Metabolic
Propagated by homology from SMP0023396

## Summary
A triglyceride (TG, triacylglycerol, TAG, or triacylglyceride) is an ester derived from glycerol and three fatty acids. Triglycerides are the main constituents of body fat in humans and other animals, as well as vegetable fat. They are also present in the blood to enable the bidirectional transference of adipose fat and blood glucose from the liver, and are a major component of human skin oils. (Wikipedia) De novo biosynthesis of triglycerides is also known as the phosphatidic acid pathway, and it is mainly associated with the liver and adipose tissue. All membrane-localized enzymes are coloured dark green in the image. First, dihydroxyacetone phosphate (or glycerone phosphate) from glycolysis is used by the cytosolic enzyme glycerol-3-phosphate dehydrogenase [NAD(+)] to synthesize sn-glycerol 3-phosphate. Second, the mitochondrial outer membrane enzyme glycerol-3-phosphate acyltransferase esterifies an acyl-group to the sn-1 position of sn-glycerol 3-phosphate to form 1-acyl-sn-glycerol 3-phosphate (lysophosphatidic acid or LPA). The next three steps are localized to the endoplasmic reticulum membrane. The enzyme 1-acyl-sn-glycerol-3-phosphate acyltransferase converts LPA into phosphatidic acid (1,2-diacyl-sn-glycerol 3-phosphate) by esterifying an acyl-group to the sn-2 position of the glycerol backbone. Next, magnesium-dependent phosphatidate phosphatase catalyzes the conversion of phosphatidic acid into diacylglycerol. Last, the enzyme diacylglycerol O-acyltransferase synthesizes triacylglycerol from diacylglycerol and a fatty acyl-CoA.

## Reactions among these elements
1. Dihydroxyacetone phosphate + NADH => Glycerol 3-phosphate + NAD; enzyme: Glycerol-3-phosphate dehydrogenase [NAD(+)], cytoplasmic
2. Meadoyl-CoA + Glycerol 3-phosphate => Coenzyme A + LysoPA(20:3(5Z,8Z,11Z)/0:0); enzyme: Glycerol-3-phosphate acyltransferase (Gpat2)
3. LysoPA(20:3(5Z,8Z,11Z)/0:0) + Docosahexaenoyl-CoA => Coenzyme A + PA(20:3(5Z,8Z,11Z)/22:6(4Z,7Z,10Z,13Z,16Z,19Z)); enzyme: 1-Acyl-sn-glycerol-3-phosphate acyltransferase
4. PA(20:3(5Z,8Z,11Z)/22:6(4Z,7Z,10Z,13Z,16Z,19Z)) + Water => DG(20:3(5Z,8Z,11Z)/22:6(4Z,7Z,10Z,13Z,16Z,19Z)/0:0) + Phosphate; enzyme: Phosphatidate phosphatase
5. DG(20:3(5Z,8Z,11Z)/22:6(4Z,7Z,10Z,13Z,16Z,19Z)/0:0) + Eicosapentaenoyl-CoA => TG(20:3(5Z,8Z,11Z)/22:6(4Z,7Z,10Z,13Z,16Z,19Z)/20:5(5Z,8Z,11Z,14Z,17Z)) + Coenzyme A; enzyme: Diacylglycerol O-acyltransferase

## Proteins
Glycerol-3-phosphate dehydrogenase [NAD(+)], cytoplasmic (Gpd1, Q5I0F4)

## Metabolites
Coenzyme A; DG(20:3(5Z,8Z,11Z)/22:6(4Z,7Z,10Z,13Z,16Z,19Z)/0:0); Dihydroxyacetone phosphate; Docosahexaenoyl-CoA; Eicosapentaenoyl-CoA; Glycerol 3-phosphate; Hydrogen Ion; LysoPA(20:3(5Z,8Z,11Z)/0:0); Meadoyl-CoA; NAD; NADH; PA(20:3(5Z,8Z,11Z)/22:6(4Z,7Z,10Z,13Z,16Z,19Z)); Phosphate; TG(20:3(5Z,8Z,11Z)/22:6(4Z,7Z,10Z,13Z,16Z,19Z)/20:5(5Z,8Z,11Z,14Z,17Z)); Water

## References
PMID 15057822, PMID 22673903